Valine, leucine, and isoleucine metabolism in an organism or community that the file does not name
Subsystem of NT5003 (franciscozorrilla/melanie_screen_GEMs), a genome-scale metabolic model of an organism or community that the file does not name. It holds 15 reactions and 11 genes.
The model file names no subsystems; reactions are grouped by the subsystem or pathway that their identifiers have in BiGG, VMH, KEGG or MetaCyc, so a group may be only a fragment of its pathway.

- H+ + 2 Pyruvate -> (S)-2-Acetolactate + CO2 in the cytosol. Acetolactate synthase (EC 2.2.1.6), encoded by NZ_CP069563_1_170 or NZ_CP069563_1_3512 or NZ_CP069563_1_3513 or (NZ_CP069563_1_170 and NZ_CP069563_1_3512) or (NZ_CP069563_1_3512 and NZ_CP069563_1_3513).
- (R)-2,3-Dihydroxy-3-methylbutanoate + NADP+ <-> (S)-2-Acetolactate + H+ + NADPH in the cytosol. Ketol-acid reductoisomerase (2,3-dihydroxy-3-methylbutanoate) (EC 1.1.1.86), no gene assigned.
- (R)-2,3-Dihydroxy-3-methylbutanoate -> 3-Methyl-2-oxobutanoate + H2O in the cytosol. Dihydroxy-acid dehydratase (2,3-dihydroxy-3-methylbutanoate) (EC 4.2.1.9), encoded by NZ_CP069563_1_3511.
- 3-Methyl-2-oxobutanoate + Acetyl-CoA + H2O -> 3-Carboxy-3-hydroxy-4-methylpentanoate + CoA + H+ in the cytosol. 2-isopropylmalate synthase (EC 2.3.3.13), encoded by NZ_CP069563_1_3821 or NZ_CP069563_1_3825.
- 2-Isopropylmaleate + H2O <-> 3-Carboxy-3-hydroxy-4-methylpentanoate in the cytosol. 2-isopropylmalate hydratase (EC 4.2.1.33), encoded by NZ_CP069563_1_3822 or (NZ_CP069563_1_3822 and NZ_CP069563_1_3824).
- 2-Oxoglutarate + L-Valine <-> 3-Methyl-2-oxobutanoate + L-Glutamate in the cytosol. Valine transaminase (EC 2.6.1.6), encoded by NZ_CP069563_1_3304.
- 2-Oxoglutarate + L-Isoleucine <-> (S)-3-Methyl-2-oxopentanoate + L-Glutamate in the cytosol. Isoleucine transaminase (EC 2.6.1.42), encoded by NZ_CP069563_1_3304.
- 2-Oxoglutarate + L-Leucine <-> 4-Methyl-2-oxopentanoate + L-Glutamate in the cytosol. Leucine transaminase (EC 2.6.1.67), encoded by NZ_CP069563_1_3304.
- 3-Carboxy-2-hydroxy-4-methylpentanoate + NAD+ -> 3-Carboxy-4-methyl-2-oxopentanoate + H+ + NADH in the cytosol. 3-isopropylmalate dehydrogenase (EC 1.1.1.85), encoded by NZ_CP069563_1_3826.
- 3-Carboxy-4-methyl-2-oxopentanoate + H+ -> 4-Methyl-2-oxopentanoate + CO2 in the cytosol. 2-Oxo-4-methyl-3-carboxypentanoate decarboxylation (EC 1.1.1.85), encoded by NZ_CP069563_1_3826 (can also be spontaneous).
- 3-Carboxy-2-hydroxy-4-methylpentanoate <-> 2-Isopropylmaleate + H2O in the cytosol. 3-isopropylmalate dehydratase (EC 4.2.1.33), encoded by NZ_CP069563_1_3822 or (NZ_CP069563_1_3822 and NZ_CP069563_1_3824).
- L-Threonine -> 2-Oxobutanoate + Ammonium in the cytosol. L-threonine deaminase (EC 4.3.1.19), encoded by NZ_CP069563_1_1706.
- 2-Oxobutanoate + H+ + Pyruvate -> (S)-2-Aceto-2-hydroxybutanoate + CO2 in the cytosol. 2-aceto-2-hydroxybutanoate synthase (EC 2.2.1.6), encoded by NZ_CP069563_1_170 or NZ_CP069563_1_3512 or NZ_CP069563_1_3513 or (NZ_CP069563_1_170 and NZ_CP069563_1_3512) or (NZ_CP069563_1_3512 and NZ_CP069563_1_3513).
- (S)-2-Aceto-2-hydroxybutanoate + H+ + NADPH <-> (R)-2,3-Dihydroxy-3-methylpentanoate + NADP+ in the cytosol. Ketol-acid reductoisomerase (2-Acetolactate) (EC 1.1.1.86), no gene assigned.
- (R)-2,3-Dihydroxy-3-methylpentanoate -> (S)-3-Methyl-2-oxopentanoate + H2O in the cytosol. Dihydroxy-acid dehydratase (2,3-dihydroxy-3-methylpentanoate) (EC 4.2.1.9), encoded by NZ_CP069563_1_3511.

Genes: NZ_CP069563_1_170, NZ_CP069563_1_3512, NZ_CP069563_1_3513, NZ_CP069563_1_3511, NZ_CP069563_1_3304, NZ_CP069563_1_3826, NZ_CP069563_1_3822, NZ_CP069563_1_3824, NZ_CP069563_1_3821, NZ_CP069563_1_3825, NZ_CP069563_1_1706